results_no_weight_file (opencobra/cobratoolbox): aminopropanol phosphate biosynthesis II
Organism: Escherichia coli str. K-12 substr. MG1655
3 reactions.
The model file names no subsystems; reactions are grouped by the subsystem or pathway that their identifiers have in BiGG, VMH, KEGG or MetaCyc, so a group may be only a fragment of its pathway.

1. L-2-amino-3-oxobutanoate decarboxylation (spontaneous) (R03758)
   aact + CO2 <-> L-2-Amino-3-oxobutanoate  (cytosol)

2. L-2-amino-3-oxobutanoate decarboxylation (spontaneous) (R03758_e)
   CO2 + aact <-> L-2-Amino-3-oxobutanoate  (extracellular space)

3. L-2-amino-3-oxobutanoate decarboxylation (spontaneous) (R03758_p)
   CO2 + aact <-> L-2-Amino-3-oxobutanoate  (periplasm)